Path2Models BMID000000140491: genome-scale metabolic model of Streptococcus pneumoniae serotype 2 (strain D39 / NCTC 7466)
Generated automatically from KEGG and MetaCyc with the SuBliMinaL Toolbox for the Path2Models project (PMID 24180668). The file also holds 1370 placeholder transport steps without genes, one for each metabolite, which are not listed.

The model has 1315 reactions, 2680 metabolites and 925 genes. Metabolites by compartment: intracellular 1324, extracellular 1323, biomass 33.
The model assigns no subsystems; reactions are grouped by the KEGG pathway of their KEGG reaction, so a group may be only a fragment of its pathway. Arrows are two-way because the pipeline did not curate directions.

Subsystems (reactions, genes):
- Reactions with no subsystem: 492, 256
- Purine metabolism: 80, 85
- Pyrimidine metabolism: 69, 74
- Fatty acid biosynthesis: 47, 12
- Glycolysis / Gluconeogenesis: 43, 56
- Cysteine and methionine metabolism: 35, 31
- Amino sugar and nucleotide sugar metabolism: 33, 67
- Galactose metabolism: 33, 48
- Pyruvate metabolism: 30, 32
- Arginine and proline metabolism: 28, 30
- One carbon pool by folate: 27, 20
- Pentose phosphate pathway: 25, 40
- Starch and sucrose metabolism: 25, 34
- Aminoacyl-tRNA biosynthesis: 25, 49
- Fructose and mannose metabolism: 24, 45
- Valine, leucine and isoleucine biosynthesis: 24, 16
- Phenylalanine, tyrosine and tryptophan biosynthesis: 24, 38
- Alanine, aspartate and glutamate metabolism: 23, 32
- Folate biosynthesis: 22, 16
- Glycine, serine and threonine metabolism: 20, 35
- Terpenoid backbone biosynthesis: 19, 18
- Lysine biosynthesis: 18, 21
- Glycerophospholipid metabolism: 18, 20
- Carbon fixation in photosynthetic organisms: 17, 23
- Citrate cycle (TCA cycle): 17, 10
- Peptidoglycan biosynthesis: 17, 25
- Nicotinate and nicotinamide metabolism: 17, 14
- Methane metabolism: 16, 27
- Pantothenate and CoA biosynthesis: 15, 23
- Carbon fixation pathways in prokaryotes: 15, 25
- Valine, leucine and isoleucine degradation: 14, 8
- Glycerolipid metabolism: 14, 16
- Glyoxylate and dicarboxylate metabolism: 13, 10
- Thiamine metabolism: 12, 18
- Riboflavin metabolism: 12, 12
- Butanoate metabolism: 11, 18
- Glutathione metabolism: 10, 11
- Biotin metabolism: 10, 5
- Phenylalanine metabolism: 9, 8
- Selenocompound metabolism: 9, 8
- Pentose and glucuronate interconversions: 8, 15
- Cyanoamino acid metabolism: 8, 7
- Nitrogen metabolism: 8, 6
- Streptomycin biosynthesis: 8, 12
- Vitamin B6 metabolism: 8, 4
- Ascorbate and aldarate metabolism: 6, 17
- D-Glutamine and D-glutamate metabolism: 6, 12
- Propanoate metabolism: 6, 13
- Porphyrin and chlorophyll metabolism: 6, 6
- Inositol phosphate metabolism: 5, 4
- Biosynthesis of unsaturated fatty acids: 5, 5
- C5-Branched dibasic acid metabolism: 5, 8
- Tyrosine metabolism: 5, 13
- Sulfur metabolism: 4, 7
- Lysine degradation: 4, 4
- Tropane, piperidine and pyridine alkaloid biosynthesis: 4, 4
- Benzoate degradation: 4, 4
- Taurine and hypotaurine metabolism: 4, 6
- Polyketide sugar unit biosynthesis: 4, 8
- Sphingolipid metabolism: 4, 4
- Aminobenzoate degradation: 4, 3
- Glucosinolate biosynthesis: 3, 3
- D-Alanine metabolism: 3, 8
- Polycyclic aromatic hydrocarbon degradation: 3, 4
- Chloroalkane and chloroalkene degradation: 3, 5
- Biosynthesis of siderophore group nonribosomal peptides: 3, 3
- Fatty acid degradation: 3, 7
- alpha-Linolenic acid metabolism: 3, 1
- Synthesis and degradation of ketone bodies: 2, 1
- Dioxin degradation: 2, 3
- Xylene degradation: 2, 3
- Novobiocin biosynthesis: 2, 2
- Butirosin and neomycin biosynthesis: 2, 2
- Arachidonic acid metabolism: 2, 1
- Naphthalene degradation: 2, 4
- Lipoic acid metabolism: 2, 2
- Glycosphingolipid biosynthesis - ganglio series: 2, 2
- Retinol metabolism: 2, 3
- Glycosaminoglycan degradation: 2, 2
- Ubiquinone and other terpenoid-quinone biosynthesis: 2, 0
- Tryptophan metabolism: 2, 0
- beta-Alanine metabolism: 1, 1
- Benzoxazinoid biosynthesis: 1, 3
- Biosynthesis of vancomycin group antibiotics: 1, 2
- Tetracycline biosynthesis: 1, 4
- Aflatoxin biosynthesis: 1, 4
- Zeatin biosynthesis: 1, 1
- Phenylpropanoid biosynthesis: 1, 1
- Biosynthesis of ansamycins: 1, 3
- Phosphonate and phosphinate metabolism: 1, 1
- Ethylbenzene degradation: 1, 1
- Bisphenol degradation: 1, 1
- Fatty acid elongation: 1, 1
- Caprolactam degradation: 1, 0
- Isoquinoline alkaloid biosynthesis: 1, 0

Biomass reaction BIOMASS_REACTION: glycine + L-tyrosine zwitterion + L-aspartate(1-) + L-lysinium(1+) + L-threonine zwitterion + L-isoleucine zwitterion + L-leucine zwitterion + L-valine zwitterion + L-argininium(1+) + L-asparagine zwitterion + glutamate(1-) + L-glutamine zwitterion + L-proline + L-histidine zwitterion + L-alanine zwitterion + L-serine + L-cysteine zwitterion + L-methionine zwitterion + L-phenylalanine + L-tryptophan zwitterion + AMP + GMP(3-) + CMP + UMP(2-) + dAMP + dGMP(2-) + dCMP(2-) + dTMP + glycogen + ATP => ADP + phosphate + biomass